Methanosarcina_acetivorans_C2A (FreilichLab/Supplementary_methanogenesis): Thiamine metabolism
Organism: Methanosarcina acetivorans C2A
7 reactions and 4 genes.
The model file names no subsystems; reactions are grouped by the subsystem or pathway that their identifiers have in BiGG, VMH, KEGG or MetaCyc, so a group may be only a fragment of its pathway.

- Thiamin + ATP → Thiamine phosphate + ADP in the cytosol. ATP:thiamine phosphotransferase (EC 2.7.1.89), no gene assigned.
- TPP + H2O ⇌ Thiamine phosphate + Phosphate + H+ in the cytosol. Reaction Added from: gene association: original name:Thiamin diphosphate phosphohydrolase added from:Richards2016 - Genome-scale metabolic reconstruction of Methanococcus maripaludis (iMR539) (EC 3.6.1.15), no gene assigned.
- 4-Amino-2-methyl-5-diphosphomethylpyrimidine + 4-Methyl-5--2-phosphoethyl-thiazole + H+ ⇌ Thiamine phosphate + PPi in the cytosol. 2-Methyl-4-amino-5-hydroxymethylpyrimidine-diphosphate:4-methyl-5- (EC 2.5.1.3), encoded by MMP1139.
- Thiamine phosphate + ATP ⇌ ADP + TPP in the cytosol. ATP:thiamin-phosphate phosphotransferase (EC 2.7.4.16), encoded by MMP1124.
- Toxopyrimidine + ATP ⇌ ADP + 4-Amino-5-phosphomethyl-2-methylpyrimidine + H+ in the cytosol. ATP:4-amino-5-hydroxymethyl-2-methylpyrimidine 5-phosphotransferase (EC 2.7.1.49), encoded by MMP1639.
- 4-Amino-5-phosphomethyl-2-methylpyrimidine + ATP ⇌ ADP + 4-Amino-2-methyl-5-diphosphomethylpyrimidine in the cytosol. ATP:4-amino-2-methyl-5-phosphomethylpyrimidine phosphotransferase (EC 2.7.4.7), encoded by MMP1639.
- ATP + 4-Methyl-5--2-hydroxyethyl-thiazole ⇌ ADP + 4-Methyl-5--2-phosphoethyl-thiazole + H+ in the cytosol. ATP:4-methyl-5-(2-hydroxyethyl)-thiazole 2-phosphotransferase (EC 2.7.1.50), encoded by MMP1138.

Genes: MMP1639, MMP1139, MMP1138, MMP1124